One subsystem of Model Exported from COBRA Toolbox (emilpaulitz/PCM), a genome-scale metabolic model of an organism or community that the file does not name: 7 reactions and 1 gene.

- 2 H+, proton + Chorismate <=> Isochorismate in the chloroplast. chorismate hydroxymutase (EC 5.4.4.2), no gene assigned.
- alpha-Ketoglutarate, 2-Oxoglutarate + 2 H+, proton + Isochorismate => CO2, carbon dioxide + 2-Succinyl-5-enolpyruvyl-6-hydroxy-3-cyclohexene-1-carboxylate in the chloroplast. 2-succinyl-5-enolpyruvyl-6-hydroxy-3-cyclohexene-1-carboxylate synthase (EC 2.2.1.9), no gene assigned. Imported from aragem model, gpr from Uniprot
- 2-Succinyl-5-enolpyruvyl-6-hydroxy-3-cyclohexene-1-carboxylate => Pyruvate + H+, proton + (1R,6R)-6-Hydroxy-2-succinylcyclohexa-2,4-diene-1-carboxylate in the chloroplast. 2-succinyl-6-hydroxy-2,4-cyclohexadiene-1-carboxylate synthase (EC 4.2.99.20), no gene assigned. Imported from aragem model, gpr from Uniprot
- Adenosine 5-triphosphate + CoA + 3 H+, proton + 2-Succinylbenzoate => Diphosphate, Pyrophosphate + Adenosine 5-monophosphate + 2-Succinylbenzoyl-CoA in the chloroplast. O-succinylbenzoate:CoA ligase (AMP-forming) (EC 6.2.1.26), no gene assigned. Imported from aragem model, gpr from Uniprot
- 2-Succinylbenzoyl-CoA => H2O, water + 1,4-Dihydroxy-2-naphthoyl-CoA in the chloroplast. 4-(2-carboxyphenyl)-4-oxobutanoyl-CoA dehydratase (cyclizing) (EC 4.1.3.36), encoded by lcl_JAFBII010000004.1_prot_KAH7685963.1_1190. Evidence and GPR from Uniprot or BRENDA
- H2O, water + 1,4-Dihydroxy-2-naphthoyl-CoA <=> CoA + 4 H+, proton + 1,4-Dihydroxy-2-naphthoate in the chloroplast. 1,4-dihydroxy-2-naphthoyl-CoA hydrolase (EC 3.1.2.28), encoded by unknown gene.
- (1R,6R)-6-Hydroxy-2-succinylcyclohexa-2,4-diene-1-carboxylate => H2O, water + 2-Succinylbenzoate in the chloroplast. (1R,6R)-6-hydroxy-2-succinylcyclohexa-2,4-diene-1-carboxylate hydrolyase (2-succinylbenzoate-forming) (EC 4.2.1.113), no gene assigned. Imported from aragem model, gpr from Uniprot

Subsystem: MetaCyc:2-carboxy-1,4-naphthoquinol biosynthesis